A KEGG organism pathway
Organism: Acidithiobacillus ferridurans (Prokaryotes > Bacteria > other Pseudomonadota > Acidithiobacillus) (part 6 of 6)
Derived from the reference map by orthology, which does not show that the pathway is active here.

[Further reactions]
- Indole <=> L-Tryptophan. L-Serine + Indole <=> L-Tryptophan + H2O (R00674, EC 4.2.1.20). Catalysed by tryptophan synthase alpha chain: AFERRID_02150; tryptophan synthase beta chain: AFERRID_02160.
- Pyridoxal phosphate <=> Pyridoxamine phosphate. Pyridoxamine phosphate + H2O + Oxygen <=> Pyridoxal phosphate + Ammonia + Hydrogen peroxide (R00277, EC 1.4.3.5). Catalysed by pyridoxamine 5'-phosphate oxidase: AFERRID_18600.
- D-Glucono-1,5-lactone <=> beta-D-Glucose. beta-D-Glucose + NAD+ <=> D-Glucono-1,5-lactone + NADH + H+ (R01520, EC 1.1.1.47). Catalysed by glucose 1-dehydrogenase: AFERRID_00840, AFERRID_29480.
- D-Glucono-1,5-lactone <=> beta-D-Glucose. beta-D-Glucose + NADP+ <=> D-Glucono-1,5-lactone + NADPH + H+ (R01521, EC 1.1.1.47). Catalysed by glucose 1-dehydrogenase: AFERRID_00840, AFERRID_29480.
- dTTP <=> dTMP. dTTP + H2O <=> dTMP + Diphosphate (R11323, EC 3.6.1.-). Catalysed by nucleoside triphosphate pyrophosphatase: AFERRID_09030.
- Thymidine <=> dTMP. dTMP + H2O <=> Thymidine + Orthophosphate (R01569, EC 3.1.3.5). Catalysed by 5'/3'-nucleotidase: AFERRID_17030.
- Toluene <=> 4-Cresol. Toluene + NADH + H+ + Oxygen <=> 4-Cresol + NAD+ + H2O (R05666, EC 1.14.13.236). Catalysed by toluene monooxygenase system ferredoxin subunit: AFERRID_23190.
- 7,8-Diaminononanoate <=> 8-Amino-7-(carboxyamino)nonanoate. 7,8-Diaminononanoate + CO2 <=> 8-Amino-7-(carboxyamino)nonanoate (R12933, EC 6.3.3.3). Catalysed by dethiobiotin synthetase: AFERRID_11640, AFERRID_24630.
- Biotin <=> Biotinyl-5'-AMP. ATP + Biotin <=> Diphosphate + Biotinyl-5'-AMP (R01074, EC 6.3.4.15). Catalysed by BirA family transcriptional regulator, biotin operon repressor / biotin---[acetyl-CoA-carboxylase] ligase: AFERRID_16890.
- Biotinyl-5'-AMP <=> Holo-[carboxylase]. Biotinyl-5'-AMP + Apo-[carboxylase] <=> AMP + Holo-[carboxylase] (R05145, EC 6.3.4.15). Catalysed by BirA family transcriptional regulator, biotin operon repressor / biotin---[acetyl-CoA-carboxylase] ligase: AFERRID_16890.
- (S)-Ureidoglycolate <=> Urea. (S)-Ureidoglycolate <=> Glyoxylate + Urea (R00776, EC 4.3.2.3). Catalysed by ureidoglycolate lyase: AFERRID_20100.
- HCO3- <=> CO2. HCO3- + H+ <=> CO2 + H2O (R10092, EC 4.2.1.1). Catalysed by carbonic anhydrase: AFERRID_11110, AFERRID_25430; carbonic anhydrase: AFERRID_24760.
- Starch <=> alpha-D-Glucose. Starch + H2O <=> D-Glucose + Starch (R01790, EC 3.2.1.3). Catalysed by glucoamylase: AFERRID_00830, AFERRID_29490.
- Maltose <=> D-Glucose. Amylose + n D-Glucose <=> n Maltose (R05196, EC 2.4.1.25). Catalysed by 4-alpha-glucanotransferase: AFERRID_07910.
- S-Adenosyl-L-homocysteine <=> S-Inosyl-L-homocysteine. S-Adenosyl-L-homocysteine + H2O <=> S-Inosyl-L-homocysteine + Ammonia (R00193, EC 3.5.4.28). Catalysed by 5-methylthioadenosine/S-adenosylhomocysteine deaminase: AFERRID_27950.
- 4a-Hydroxytetrahydrobiopterin <=> Dihydrobiopterin. 4a-Hydroxytetrahydrobiopterin <=> Dihydrobiopterin + H2O (R04734, EC 4.2.1.96). Catalysed by 4a-hydroxytetrahydrobiopterin dehydratase: AFERRID_20780.
- Reduced FMN <=> Prenylated FMNH2. Dimethylallyl phosphate + Reduced FMN <=> Prenylated FMNH2 + Orthophosphate (R11225, EC 2.5.1.129). Catalysed by flavin prenyltransferase: AFERRID_18860.
- Formaldehyde <=> S-(Hydroxymethyl)glutathione. Glutathione + Formaldehyde <=> S-(Hydroxymethyl)glutathione (R06982, EC 4.4.1.22). Catalysed by S-(hydroxymethyl)glutathione synthase: AFERRID_19300.
- S-(Hydroxymethyl)glutathione <=> S-Formylglutathione. S-(Hydroxymethyl)glutathione + NAD+ <=> S-Formylglutathione + NADH + H+ (R06983, EC 1.1.1.284). Catalysed by S-(hydroxymethyl)glutathione dehydrogenase / alcohol dehydrogenase: AFERRID_19310, AFERRID_27350.
- S-Formylglutathione <=> Formate. S-Formylglutathione + H2O <=> Formate + Glutathione (R00527, EC 3.1.2.12). Catalysed by S-formylglutathione hydrolase: AFERRID_19320, AFERRID_27340.
- Molybdoenzyme molybdenum cofactor <=> Guanylyl molybdenum cofactor. Molybdoenzyme molybdenum cofactor + GTP <=> Guanylyl molybdenum cofactor + Diphosphate (R11581, EC 2.7.7.77). Catalysed by molybdenum cofactor guanylyltransferase: AFERRID_02220.
- Molybdoenzyme molybdenum cofactor <=> Cytidylyl molybdenum cofactor. Molybdoenzyme molybdenum cofactor + CTP <=> Cytidylyl molybdenum cofactor + Diphosphate (R11582, EC 2.7.7.76). Catalysed by molybdenum cofactor cytidylyltransferase: AFERRID_07430.
- Propanoate <=> Propanoyl-CoA. ATP + Propanoate + CoA <=> AMP + Diphosphate + Propanoyl-CoA (R00925, EC 6.2.1.1). Catalysed by acetyl-CoA synthetase: AFERRID_29640.
- Propanoate <=> Propanoyl phosphate. ATP + Propanoate <=> ADP + Propanoyl phosphate (R01353, EC 2.7.2.1). Catalysed by acetate kinase: AFERRID_00540, AFERRID_27790.
- D-Tagatose 6-phosphate <=> D-Tagatose 1,6-bisphosphate. D-Tagatose 6-phosphate + ATP <=> D-Tagatose 1,6-bisphosphate + ADP (R03236, EC 2.7.1.11). Catalysed by 6-phosphofructokinase 2: AFERRID_27760.
- D-Tagatose 6-phosphate <=> D-Tagatose 1,6-bisphosphate. CTP + D-Tagatose 6-phosphate <=> CDP + D-Tagatose 1,6-bisphosphate (R03237, EC 2.7.1.11). Catalysed by 6-phosphofructokinase 2: AFERRID_27760.
- D-Tagatose 6-phosphate <=> D-Tagatose 1,6-bisphosphate. UTP + D-Tagatose 6-phosphate <=> UDP + D-Tagatose 1,6-bisphosphate (R03238, EC 2.7.1.11). Catalysed by 6-phosphofructokinase 2: AFERRID_27760.
- D-Tagatose 6-phosphate <=> D-Tagatose 1,6-bisphosphate. ITP + D-Tagatose 6-phosphate <=> IDP + D-Tagatose 1,6-bisphosphate (R03239, EC 2.7.1.11). Catalysed by 6-phosphofructokinase 2: AFERRID_27760.
- myo-Inositol 4-phosphate <=> myo-Inositol. myo-Inositol 4-phosphate + H2O <=> myo-Inositol + Orthophosphate (R01186, EC 3.1.3.25). Catalysed by myo-inositol-1(or 4)-monophosphatase: AFERRID_15360, AFERRID_19090.
- N-Carbamoylputrescine <=> Putrescine. N-Carbamoylputrescine + H2O <=> Putrescine + CO2 + Ammonia (R01152, EC 3.5.1.53). Catalysed by N-carbamoylputrescine amidase: AFERRID_04860, AFERRID_15650.
- 3,4-Dihydroxymandelaldehyde <=> 3,4-Dihydroxyphenylethyleneglycol. 3,4-Dihydroxyphenylethyleneglycol + NAD+ <=> 3,4-Dihydroxymandelaldehyde + NADH + H+ (R04880, EC 1.1.1.1). Catalysed by S-(hydroxymethyl)glutathione dehydrogenase / alcohol dehydrogenase: AFERRID_19310, AFERRID_27350; alcohol dehydrogenase, propanol-preferring: AFERRID_02290.
- L-Glutamate 5-semialdehyde <=> L-Glutamate. L-Glutamate 5-semialdehyde + NAD+ + H2O <=> L-Glutamate + NADH + H+ (R00245, EC 1.2.1.88). Catalysed by RHH-type transcriptional regulator, proline utilization regulon repressor / proline dehydrogenase / delta 1-pyrroline-5-carboxylate dehydrogenase: AFERRID_11130.
- sn-Glycerol 3-phosphate <=> Glycerone phosphate. sn-Glycerol 3-phosphate + NAD+ <=> Glycerone phosphate + NADH + H+ (R00842, EC 1.1.1.94). Catalysed by glycerol-3-phosphate dehydrogenase (NAD(P)+): AFERRID_02600.
- sn-Glycerol 3-phosphate <=> Glycerone phosphate. sn-Glycerol 3-phosphate + NADP+ <=> Glycerone phosphate + NADPH + H+ (R00844, EC 1.1.1.94). Catalysed by glycerol-3-phosphate dehydrogenase (NAD(P)+): AFERRID_02600.
- sn-Glycerol 3-phosphate <=> 1-Acyl-sn-glycerol 3-phosphate. Acyl phosphate + sn-Glycerol 3-phosphate <=> 1-Acyl-sn-glycerol 3-phosphate + Orthophosphate (R12241, EC 2.3.1.275). Catalysed by acyl phosphate:glycerol-3-phosphate acyltransferase: AFERRID_12980.
- 1,2-Diacyl-sn-glycerol <=> 1,2-Diacyl-3-alpha-D-glucosyl-sn-glycerol. UDP-glucose + 1,2-Diacyl-sn-glycerol <=> UDP + 1,2-Diacyl-3-alpha-D-glucosyl-sn-glycerol (R10850, EC 2.4.1.337). Catalysed by 1,2-diacylglycerol 3-alpha-glucosyltransferase: AFERRID_22480.
- [Glycine cleavage system H]-N6-octanoyl-L-lysine <=> Dihydrolipoylprotein (R12691). Catalysed by lipoyl synthase: AFERRID_05060; lipoyl synthase: AFERRID_05030.
- 3-(Methylthio)propanoate <=> 1,2-Dihydroxy-5-(methylthio)pent-1-en-3-one. 1,2-Dihydroxy-5-(methylthio)pent-1-en-3-one + Oxygen <=> 3-(Methylthio)propanoate + Formate + CO (R07363, EC 1.13.11.53). Catalysed by 1,2-dihydroxy-3-keto-5-methylthiopentene dioxygenase: AFERRID_16690.
- CDP-diacylglycerol <=> Phosphatidylglycerophosphate. CDP-diacylglycerol + sn-Glycerol 3-phosphate <=> CMP + Phosphatidylglycerophosphate (R01801, EC 2.7.8.5). Catalysed by CDP-diacylglycerol---glycerol-3-phosphate 3-phosphatidyltransferase: AFERRID_20890.
- CDP-diacylglycerol + Phosphatidylglycerol <=> Cardiolipin. Phosphatidylglycerol + CDP-diacylglycerol <=> Cardiolipin + CMP (R02030, EC 2.7.8.41). Catalysed by cardiolipin synthase (CMP-forming): AFERRID_28680.
- Cardiolipin <=> Phosphatidylglycerol. 2 Phosphatidylglycerol <=> Cardiolipin + Glycerol (R07390, EC 2.7.8.-). Catalysed by cardiolipin synthase A/B: AFERRID_11270.
- D-Glucose 6-phosphate <=> D-Glucose. ATP + D-Glucose <=> ADP + D-Glucose 6-phosphate (R00299, EC 2.7.1.2). Catalysed by glucokinase: AFERRID_07920.
- D-Glucose 6-phosphate <=> D-Fructose 6-phosphate (R00771, EC 5.3.1.9). Catalysed by glucose-6-phosphate isomerase: AFERRID_08720.
- Cys-Gly <=> Glycine + L-Cysteine. Cys-Gly + H2O <=> L-Cysteine + Glycine (R00899, EC 3.4.11.1, 3.4.11.2). Catalysed by leucyl aminopeptidase: AFERRID_03190; aminopeptidase N: AFERRID_28420.
- Glutathione <=> R-S-Glutathione. RX + Glutathione <=> Halide + R-S-Glutathione (R03522, EC 2.5.1.18). Catalysed by glutathione S-transferase: AFERRID_05540, AFERRID_22970, AFERRID_25060, AFERRID_26830.
- R-S-Cysteinylglycine <=> S-Substituted L-cysteine. R-S-Cysteinylglycine + H2O <=> S-Substituted L-cysteine + Glycine (R04951, EC 3.4.11.1, 3.4.11.2). Catalysed by leucyl aminopeptidase: AFERRID_03190; aminopeptidase N: AFERRID_28420.
- Glutathione disulfide <=> Glutathione. 2 Glutathione + NADP+ <=> Glutathione disulfide + NADPH + H+ (R00115, EC 1.8.1.7). Catalysed by glutathione reductase (NADPH): AFERRID_10410, AFERRID_25020, AFERRID_26790.
- Glutathione disulfide <=> Glutathione. 2 Glutathione + ROOH <=> Glutathione disulfide + H2O + ROH (R12578, EC 1.11.1.27). Catalysed by glutathione-dependent peroxiredoxin: AFERRID_10400.
- Nitroalkane <=> Nitrite. Ethylnitronate + Oxygen + Reduced FMN <=> Acetaldehyde + Nitrite + FMN + H2O (R00025, EC 1.13.12.16). Catalysed by nitronate monooxygenase: AFERRID_06800.
- ITP <=> IMP. ITP + H2O <=> IMP + Diphosphate (R00720, EC 3.6.1.66). Catalysed by XTP/dITP diphosphohydrolase: AFERRID_04120.
- ITP <=> IDP. ATP + IDP <=> ADP + ITP (R00722, EC 2.7.4.6). Catalysed by nucleoside-diphosphate kinase: AFERRID_28960.
- Ethanol <=> Acetaldehyde. Ethanol + NADP+ <=> Acetaldehyde + NADPH + H+ (R00746, EC 1.1.1.2). Catalysed by alcohol dehydrogenase (NADP+): AFERRID_20810.
- Ethanol <=> Acetaldehyde. Ethanol + NAD+ <=> Acetaldehyde + NADH + H+ (R00754, EC 1.1.1.1). Catalysed by S-(hydroxymethyl)glutathione dehydrogenase / alcohol dehydrogenase: AFERRID_19310, AFERRID_27350; alcohol dehydrogenase, propanol-preferring: AFERRID_02290.
- Sucrose 6'-phosphate <=> UDP-glucose. UDP-glucose + D-Fructose 6-phosphate <=> UDP + Sucrose 6'-phosphate (R00766, EC 2.4.1.14). Catalysed by sucrose-phosphate synthase: AFERRID_23690.
- Acyl-[acyl-carrier protein] <=> trans-2,3-Dehydroacyl-[acyl-carrier protein]. Acyl-[acyl-carrier protein] + NADP+ <=> trans-2,3-Dehydroacyl-[acyl-carrier protein] + NADPH + H+ (R01404, EC 1.3.1.10). Catalysed by enoyl-[acyl-carrier protein] reductase I: AFERRID_16510.
- Deoxycytidine <=> dCMP. dCMP + H2O <=> Deoxycytidine + Orthophosphate (R01664, EC 3.1.3.5). Catalysed by 5'/3'-nucleotidase: AFERRID_17030.
- Pyridoxal <=> Pyridoxamine. Pyridoxamine + H2O + Oxygen <=> Pyridoxal + Ammonia + Hydrogen peroxide (R01710, EC 1.4.3.5). Catalysed by pyridoxamine 5'-phosphate oxidase: AFERRID_18600.
- Pyridoxal <=> Pyridoxine. Pyridoxine + Oxygen <=> Pyridoxal + Hydrogen peroxide (R01711, EC 1.4.3.5). Catalysed by pyridoxamine 5'-phosphate oxidase: AFERRID_18600.
- (R)-S-Lactoylglutathione <=> (R)-Lactate. (R)-S-Lactoylglutathione + H2O <=> Glutathione + (R)-Lactate (R01736, EC 3.1.2.6). Catalysed by hydroxyacylglutathione hydrolase: AFERRID_16350.
- O-Acetyl-L-homoserine <=> L-Homoserine. Acetyl-CoA + L-Homoserine <=> CoA + O-Acetyl-L-homoserine (R01776, EC 2.3.1.31). Catalysed by homoserine O-acetyltransferase/O-succinyltransferase: AFERRID_11060.
- Nicotinamide-beta-riboside <=> Nicotinamide D-ribonucleotide. Nicotinamide D-ribonucleotide + H2O <=> Nicotinamide-beta-riboside + Orthophosphate (R02323, EC 3.1.3.5). Catalysed by 5'/3'-nucleotidase: AFERRID_17030.
- Nicotinamide D-ribonucleotide <=> NAD+. ATP + Nicotinamide D-ribonucleotide <=> Diphosphate + NAD+ (R00137, EC 2.7.7.18). Catalysed by nicotinate-nucleotide adenylyltransferase: AFERRID_08980.
- Nicotinamide D-ribonucleotide <=> Nicotinate D-ribonucleotide. Nicotinamide D-ribonucleotide + H2O <=> Nicotinate D-ribonucleotide + Ammonia (R02322, EC 3.5.1.42). Catalysed by nicotinamide-nucleotide amidase: AFERRID_21480.
- Deoxyuridine <=> dUMP. dUMP + H2O <=> Deoxyuridine + Orthophosphate (R02102, EC 3.1.3.5). Catalysed by 5'/3'-nucleotidase: AFERRID_17030.
- (R)-S-Lactoylglutathione <=> Methylglyoxal. (R)-S-Lactoylglutathione <=> Glutathione + Methylglyoxal (R02530, EC 4.4.1.5). Catalysed by lactoylglutathione lyase: AFERRID_16400.
- beta-D-Fructose 6-phosphate <=> alpha-D-Glucose 6-phosphate. alpha-D-Glucose 6-phosphate <=> beta-D-Fructose 6-phosphate (R02740, EC 5.3.1.9). Catalysed by glucose-6-phosphate isomerase: AFERRID_08720.
- 3-Oxoacyl-[acyl-carrier protein] <=> (3R)-3-Hydroxyacyl-[acyl-carrier protein]. (3R)-3-Hydroxyacyl-[acyl-carrier protein] + NADP+ <=> 3-Oxoacyl-[acyl-carrier protein] + NADPH + H+ (R02767, EC 1.1.1.100). Catalysed by 3-oxoacyl-[acyl-carrier protein] reductase: AFERRID_20310, AFERRID_28770.
- (3R)-3-Hydroxyacyl-[acyl-carrier protein] <=> trans-2,3-Dehydroacyl-[acyl-carrier protein]. (3R)-3-Hydroxyacyl-[acyl-carrier protein] <=> trans-2,3-Dehydroacyl-[acyl-carrier protein] + H2O (R10208, EC 4.2.1.59). Catalysed by 3-hydroxyacyl-[acyl-carrier-protein] dehydratase: AFERRID_22780.
- UDP-N-acetylmuramoyl-L-alanine <=> UDP-N-acetylmuramoyl-L-alanyl-D-glutamate. ATP + UDP-N-acetylmuramoyl-L-alanine + D-Glutamate <=> ADP + Orthophosphate + UDP-N-acetylmuramoyl-L-alanyl-D-glutamate (R02783, EC 6.3.2.9). Catalysed by UDP-N-acetylmuramoylalanine--D-glutamate ligase: AFERRID_11990.
- UDP-N-acetylmuramoyl-L-alanyl-gamma-D-glutamyl-L-lysine <=> UDPMurNAc(oyl-L-Ala-D-gamma-Glu-L-Lys-D-Ala-D-Ala). ATP + UDP-N-acetylmuramoyl-L-alanyl-gamma-D-glutamyl-L-lysine + D-Alanyl-D-alanine <=> ADP + Orthophosphate + UDPMurNAc(oyl-L-Ala-D-gamma-Glu-L-Lys-D-Ala-D-Ala) (R04573, EC 6.3.2.10). Catalysed by UDP-N-acetylmuramoyl-tripeptide--D-alanyl-D-alanine ligase: AFERRID_11970.
- UDPMurNAc(oyl-L-Ala-D-gamma-Glu-L-Lys-D-Ala-D-Ala) <=> MurAc(oyl-L-Ala-D-gamma-Glu-L-Lys-D-Ala-D-Ala)-diphospho-undecaprenol. UDPMurNAc(oyl-L-Ala-D-gamma-Glu-L-Lys-D-Ala-D-Ala) + di-trans,poly-cis-Undecaprenyl phosphate <=> UMP + MurAc(oyl-L-Ala-D-gamma-Glu-L-Lys-D-Ala-D-Ala)-diphospho-undecaprenol (R05629, EC 2.7.8.13). Catalysed by phospho-N-acetylmuramoyl-pentapeptide-transferase: AFERRID_11980.
- MurAc(oyl-L-Ala-D-gamma-Glu-L-Lys-D-Ala-D-Ala)-diphospho-undecaprenol <=> Undecaprenyl-diphospho-N-acetylmuramoyl-(N-acetylglucosamine)-L-alanyl-gamma-D-glutamyl-L-lysyl-D-alanyl-D-alanine. MurAc(oyl-L-Ala-D-gamma-Glu-L-Lys-D-Ala-D-Ala)-diphospho-undecaprenol + UDP-N-acetyl-alpha-D-glucosamine <=> Undecaprenyl-diphospho-N-acetylmuramoyl-(N-acetylglucosamine)-L-alanyl-gamma-D-glutamyl-L-lysyl-D-alanyl-D-alanine + UDP (R05662, EC 2.4.1.227). Catalysed by UDP-N-acetylglucosamine--N-acetylmuramyl-(pentapeptide) pyrophosphoryl-undecaprenol N-acetylglucosamine transferase: AFERRID_12010.
- XTP <=> Xanthosine 5'-phosphate. XTP + H2O <=> Xanthosine 5'-phosphate + Diphosphate (R02720, EC 3.6.1.66). Catalysed by XTP/dITP diphosphohydrolase: AFERRID_04120.
- Pantetheine <=> Pantetheine 4'-phosphate. ATP + Pantetheine <=> ADP + Pantetheine 4'-phosphate (R02971, EC 2.7.1.33). Catalysed by type III pantothenate kinase: AFERRID_16880.
- UDP-N-acetylmuramoyl-L-alanine <=> UDP-N-acetylmuramate. ATP + UDP-N-acetylmuramate + L-Alanine <=> ADP + Orthophosphate + UDP-N-acetylmuramoyl-L-alanine (R03193, EC 6.3.2.8). Catalysed by UDP-N-acetylmuramate--alanine ligase: AFERRID_12020.
- 2-Carboxy-2,5-dihydro-5-oxofuran-2-acetate <=> 2-Oxo-2,3-dihydrofuran-5-acetate. 2-Carboxy-2,5-dihydro-5-oxofuran-2-acetate <=> 2-Oxo-2,3-dihydrofuran-5-acetate + CO2 (R03470, EC 4.1.1.44). Catalysed by 4-carboxymuconolactone decarboxylase: AFERRID_06010, AFERRID_27290.
- 2',3'-Cyclic AMP <=> 3'-AMP. 2',3'-Cyclic AMP + H2O <=> 3'-AMP (R03537, EC 3.1.4.16). Catalysed by 2',3'-cyclic-nucleotide 2'-phosphodiesterase: AFERRID_02700.
- 3'-AMP <=> Adenosine. 3'-AMP + H2O <=> Adenosine + Orthophosphate (R01562, EC 3.1.3.6). Catalysed by 5'/3'-nucleotidase: AFERRID_17030.
- 2',3'-Cyclic UMP <=> 3'-UMP. 2',3'-Cyclic UMP + H2O <=> 3'-UMP (R03538, EC 3.1.4.16). Catalysed by 2',3'-cyclic-nucleotide 2'-phosphodiesterase: AFERRID_02700.
- 3'-UMP <=> Uridine. 3'-UMP + H2O <=> Uridine + Orthophosphate (R01877, EC 3.1.3.6). Catalysed by 5'/3'-nucleotidase: AFERRID_17030.
- Carbamate <=> Carbamoyl phosphate. ATP + Carbamate <=> ADP + Carbamoyl phosphate (R01395, EC 6.3.5.5). Catalysed by carbamoyl-phosphate synthase large subunit: AFERRID_18790; carbamoyl-phosphate synthase small subunit: AFERRID_18800.
- Phylloquinone <=> Phylloquinol. Phylloquinone + NADH + H+ <=> Phylloquinol + NAD+ (R03816, EC 1.6.5.2). Catalysed by NAD(P)H dehydrogenase (quinone): AFERRID_16950, AFERRID_27210.
- L-Glutamyl-tRNA(Gln) <=> L-Glutamate. ATP + L-Glutamate + tRNA(Gln) <=> AMP + Diphosphate + L-Glutamyl-tRNA(Gln) (R03651, EC 6.1.1.24). Catalysed by nondiscriminating glutamyl-tRNA synthetase: AFERRID_03380.
- 2',3'-Cyclic CMP <=> 3'-CMP. 2',3'-Cyclic CMP + H2O <=> 3'-CMP (R03929, EC 3.1.4.16). Catalysed by 2',3'-cyclic-nucleotide 2'-phosphodiesterase: AFERRID_02700.
- 3'-CMP <=> Cytidine. 3'-CMP + H2O <=> Cytidine + Orthophosphate (R02370, EC 3.1.3.6). Catalysed by 5'/3'-nucleotidase: AFERRID_17030.
- Phenylpropanoate <=> cis-3-(Carboxy-ethyl)-3,5-cyclo-hexadiene-1,2-diol. Phenylpropanoate + Oxygen + NADH + H+ <=> cis-3-(Carboxy-ethyl)-3,5-cyclo-hexadiene-1,2-diol + NAD+ (R06782, EC 1.14.12.19). Catalysed by 3-phenylpropionate/trans-cinnamate dioxygenase ferredoxin reductase component: AFERRID_21020.
- L-Selenocystathionine <=> Selenohomocysteine. L-Selenocystathionine + H2O <=> Selenohomocysteine + Ammonia + Pyruvate (R04941, EC 4.4.1.13). Catalysed by cysteine-S-conjugate beta-lyase: AFERRID_11700.
- Selenohomocysteine <=> L-Selenomethionine. Selenohomocysteine + 5-Methyltetrahydropteroyltri-L-glutamate <=> L-Selenomethionine + Tetrahydropteroyltri-L-glutamate (R09365, EC 2.1.1.14). Catalysed by 5-methyltetrahydropteroyltriglutamate--homocysteine methyltransferase: AFERRID_11100.
- L-Selenomethionine <=> Selenomethionyl-tRNA(Met). ATP + L-Selenomethionine + tRNA(Met) <=> AMP + Diphosphate + Selenomethionyl-tRNA(Met) (R04773, EC 6.1.1.10). Catalysed by methionyl-tRNA synthetase: AFERRID_06320.
- 2',3'-Cyclic GMP <=> Guanosine 3'-phosphate. 2',3'-Cyclic GMP + H2O <=> Guanosine 3'-phosphate (R05135, EC 3.1.4.16). Catalysed by 2',3'-cyclic-nucleotide 2'-phosphodiesterase: AFERRID_02700.
- Guanosine 3'-phosphate <=> Guanosine. Guanosine 3'-phosphate + H2O <=> Guanosine + Orthophosphate (R02148, EC 3.1.3.6). Catalysed by 5'/3'-nucleotidase: AFERRID_17030.
- trans-3-Chloroallyl aldehyde <=> trans-3-Chloro-2-propene-1-ol. trans-3-Chloro-2-propene-1-ol + NAD+ <=> trans-3-Chloroallyl aldehyde + NADH + H+ (R05233, EC 1.1.1.1). Catalysed by S-(hydroxymethyl)glutathione dehydrogenase / alcohol dehydrogenase: AFERRID_19310, AFERRID_27350; alcohol dehydrogenase, propanol-preferring: AFERRID_02290.
- cis-3-Chloroallyl aldehyde <=> cis-3-Chloro-2-propene-1-ol. cis-3-Chloro-2-propene-1-ol + NAD+ <=> cis-3-Chloroallyl aldehyde + NADH + H+ (R05234, EC 1.1.1.1). Catalysed by S-(hydroxymethyl)glutathione dehydrogenase / alcohol dehydrogenase: AFERRID_19310, AFERRID_27350; alcohol dehydrogenase, propanol-preferring: AFERRID_02290.
- cis-2-Chloro-4-carboxymethylenebut-2-en-1,4-olide <=> 2-Chloromaleylacetate. cis-2-Chloro-4-carboxymethylenebut-2-en-1,4-olide + H2O <=> 2-Chloromaleylacetate (R05511, EC 3.1.1.45). Catalysed by carboxymethylenebutenolidase: AFERRID_03270.
- 4-Chlorocatechol <=> 5-Chloro-2-hydroxymuconic semialdehyde. 4-Chlorocatechol + Oxygen <=> 5-Chloro-2-hydroxymuconic semialdehyde (R05406, EC 1.13.11.2). Catalysed by catechol 2,3-dioxygenase: AFERRID_22090.
- Cyanuric acid <=> 1-Carboxybiuret. Cyanuric acid + H2O <=> 1-Carboxybiuret (R12332, EC 3.5.2.15). Catalysed by cyanuric acid amidohydrolase: AFERRID_20110.
- 1-Carboxybiuret <=> Urea-1,3-dicarboxylate. 1-Carboxybiuret + H2O <=> Urea-1,3-dicarboxylate + Ammonia (R12333, EC 3.5.1.131). Catalysed by 1-carboxybiuret hydrolase: AFERRID_20140.
- (R)-Lipoate <=> Lipoyl-AMP. ATP + (R)-Lipoate <=> Diphosphate + Lipoyl-AMP (R07770, EC 6.3.1.20). Catalysed by lipoate---protein ligase: AFERRID_05050, AFERRID_06760.
- 4-Fluoromuconolactone <=> 2-Maleylacetate. 4-Fluoromuconolactone + H2O <=> 2-Maleylacetate + Hydrofluoric acid (R08121, EC 3.1.1.45). Catalysed by carboxymethylenebutenolidase: AFERRID_03270.
- (S)-2-Aminobutanoate <=> 2-Oxobutanoate. (S)-2-Aminobutanoate + 2-Oxoglutarate <=> 2-Oxobutanoate + L-Glutamate (R10991, EC 2.6.1.42). Catalysed by branched-chain amino acid aminotransferase: AFERRID_17750.
- (S)-2-Aminobutanoate <=> gamma-L-Glutamyl-L-2-aminobutyrate. ATP + L-Glutamate + (S)-2-Aminobutanoate <=> ADP + Orthophosphate + gamma-L-Glutamyl-L-2-aminobutyrate (R10993, EC 6.3.2.2). Catalysed by glutamate---cysteine ligase: AFERRID_10120.
- gamma-L-Glutamyl-L-2-aminobutyrate <=> Ophthalmate. ATP + gamma-L-Glutamyl-L-2-aminobutyrate + Glycine <=> ADP + Orthophosphate + Ophthalmate (R10994, EC 6.3.2.3). Catalysed by glutathione synthase: AFERRID_10110.
- (R)-Lipoate <=> Enzyme N6-(lipoyl)lysine. ATP + (R)-Lipoate + [Lipoyl-carrier protein]-L-lysine <=> Protein N6-(lipoyl)lysine + AMP + Diphosphate (R11143, EC 6.3.1.20). Catalysed by lipoate---protein ligase: AFERRID_05050, AFERRID_06760.
- Acyl-[acyl-carrier protein] <=> Acyl phosphate. Acyl-[acyl-carrier protein] + Orthophosphate <=> Acyl phosphate + Acyl-carrier protein (R12240, EC 2.3.1.274). Catalysed by phosphate acyltransferase: AFERRID_28730.
- (R)-Lipoate <=> Lipoylprotein. ATP + (R)-Lipoate + Glycine cleavage system H <=> Lipoylprotein + AMP + Diphosphate (R12433, EC 6.3.1.20). Catalysed by lipoate---protein ligase: AFERRID_05050, AFERRID_06760.
- Dihydrolipoate <=> Dihydrolipoyl-AMP. ATP + Dihydrolipoate <=> Dihydrolipoyl-AMP + Diphosphate (R12434). Catalysed by lipoate---protein ligase: AFERRID_05050, AFERRID_06760.
- Acyl-[acyl-carrier protein] + Malonyl-[acyl-carrier protein] <=> 3-Oxoacyl-[acyl-carrier protein] + CO2 + Acyl-carrier protein (R02768, EC 2.3.1.179, 2.3.1.41). Catalysed by 3-oxoacyl-[acyl-carrier-protein] synthase I: AFERRID_20330; 3-oxoacyl-[acyl-carrier-protein] synthase II: AFERRID_28790.

[Other genes on the map]
- AFERRID_06830: Ubiquinol-cytochrome c reductase iron-sulfur subunit [K00411; EC 7.1.1.8]
- AFERRID_13980: Ubiquinol-cytochrome c reductase iron-sulfur subunit [K00411; EC 7.1.1.8]
- AFERRID_06840: Cytochrome b/c1 [K00412]
- AFERRID_13990: Cytochrome b/c1 [K00412]
- AFERRID_06850: Cytochrome c1 [K00413]
- AFERRID_14000: hypothetical protein [K00413]
- AFERRID_00560: Calcium-transporting ATPase [K01535; EC 7.1.2.1]
- AFERRID_16250: Calcium-transporting ATPase 1 [K01535; EC 7.1.2.1]
- AFERRID_20580: Calcium-transporting ATPase 1 [K01535; EC 7.1.2.1]
- AFERRID_20630: putative cation-transporting ATPase F [K01535; EC 7.1.2.1]
- AFERRID_15970: ATP synthase subunit a [K02108]
- AFERRID_15990: ATP synthase subunit b [K02109]
- AFERRID_15980: ATP synthase subunit c [K02110]
- AFERRID_16010: ATP synthase subunit alpha [K02111; EC 7.1.2.2, 7.2.2.1]
- AFERRID_16030: ATP synthase subunit beta [K02112; EC 7.1.2.2, 7.2.2.1]
- AFERRID_16000: ATP synthase subunit delta [K02113]
- AFERRID_16040: ATP synthase epsilon chain [K02114]
- AFERRID_19910: ATP synthase epsilon chain [K02114]
- AFERRID_16020: ATP synthase gamma chain [K02115]
- AFERRID_14380: Quinol oxidase subunit 1 [K02274; EC 7.1.1.9]
- AFERRID_14390: Alternative cytochrome c oxidase subunit 2 [K02275; EC 7.1.1.9]
- AFERRID_14370: hypothetical protein [K02276; EC 7.1.1.9]
- AFERRID_18730: Cytochrome bo(3) ubiquinol oxidase subunit 3 [K02299]
- AFERRID_18740: hypothetical protein [K02300]
- AFERRID_11740: Lipopolysaccharide heptosyltransferase 1 [K02841; EC 2.4.99.23]
- AFERRID_12840: ADP-heptose--LPS heptosyltransferase 2 [K02843; EC 2.4.99.24]
- AFERRID_08470: Peptidoglycan D,D-transpeptidase FtsI [K03587; EC 3.4.16.4]
- AFERRID_11950: Peptidoglycan D,D-transpeptidase FtsI [K03587; EC 3.4.16.4]
- AFERRID_29450: NADH dehydrogenase-like protein YjlD [K03885; EC 1.6.5.9]
- AFERRID_03390: Penicillin-binding protein 1A [K05366; EC 2.4.99.28, 3.4.16.4]
- AFERRID_02740: Peptidoglycan D,D-transpeptidase MrdA [K05515; EC 3.4.16.4]
- AFERRID_05260: Peptidoglycan D,D-transpeptidase MrdA [K05515; EC 3.4.16.4]
- AFERRID_13740: hypothetical protein [K05908; EC 1.8.5.2]
- AFERRID_13780: hypothetical protein [K05908; EC 1.8.5.2]
- AFERRID_04210: D-alanyl-D-alanine carboxypeptidase DacF [K07258; EC 3.4.16.4]
- AFERRID_05280: D-alanyl-D-alanine carboxypeptidase DacA [K07258; EC 3.4.16.4]
- AFERRID_08710: D-alanyl-D-alanine carboxypeptidase DacC [K07258; EC 3.4.16.4]
- AFERRID_29550: D-alanyl-D-alanine carboxypeptidase [K07259; EC 3.4.16.4, 3.4.21.-]
- AFERRID_20540: Cytochrome c-552 [K08738]
- AFERRID_29570: Cytochrome c-552 [K08738]
- AFERRID_02960: Putative penicillin-binding protein PbpX [K21469; EC 3.4.16.4]
- AFERRID_06790: hypothetical protein [K24843]

This pathway is Metabolic pathways - Acidithiobacillus ferridurans.
KEGG pathway afj01100

[Modules complete in this genome]
- Valine/isoleucine biosynthesis, pyruvate => valine / 2-oxobutanoate => isoleucine (M00019)
- Shikimate pathway, phosphoenolpyruvate + erythrose-4P => chorismate (M00022)
- Tryptophan biosynthesis, chorismate => tryptophan (M00023)
- Histidine biosynthesis, PRPP => histidine (M00026)
- Ornithine biosynthesis, glutamate => ornithine (M00028)
- De novo purine biosynthesis, PRPP + glutamine => IMP (M00048)
- Adenine ribonucleotide biosynthesis, IMP => ADP,ATP (M00049)
- Guanine ribonucleotide biosynthesis, IMP => GDP,GTP (M00050)
- Pyrimidine ribonucleotide biosynthesis, UMP => UDP/UTP,CDP/CTP (M00052)
- Deoxyribonucleotide biosynthesis, ADP/GDP/CDP/UDP => dATP/dGTP/dCTP/dUTP (M00053)
- beta-Oxidation, acyl-CoA synthesis (M00086)
- CMP-KDO biosynthesis, ribulose-5P => CMP-KDO (M00063)
- NADH:quinone oxidoreductase, prokaryotes (M00144)
- Citrate cycle, first carbon oxidation, oxaloacetate => 2-oxoglutarate (M00010)
- Glycolysis, core module involving three-carbon compounds (M00002)
- PRPP biosynthesis, ribose-5P => PRPP (M00005)
- Pentose phosphate pathway, oxidative phase, glucose-6P => ribulose-5P (M00006)
- Glycolysis (Embden-Meyerhof pathway), glucose => pyruvate (M00001)
- Ubiquinone biosynthesis, prokaryotes, chorismate (+ polyprenyl-PP) => ubiquinol (M00117)
- Glutathione biosynthesis, glutamate => glutathione (M00118)
- Pentose phosphate pathway, non-oxidative phase, fructose-6P => ribose-5P (M00007)
- Proline biosynthesis, glutamate => proline (M00015)
- Lysine biosynthesis, succinyl-DAP pathway, aspartate => lysine (M00016)
- Threonine biosynthesis, aspartate => homoserine => threonine (M00018)
- Coenzyme A biosynthesis, pantothenate => CoA (M00120)
- Cytochrome bc1 complex respiratory unit (M00151)
- Cytochrome c oxidase, prokaryotes (M00155)
- UDP-Glc biosynthesis, Glc => UDP-Glc (M00549)
- Glycine cleavage system (M00621)
- Cytochrome o ubiquinol oxidase (M00417)
- Assimilatory nitrate reduction, nitrate => ammonia (M00531)
- Isoleucine biosynthesis, threonine => 2-oxobutanoate => isoleucine (M00570)
- Pimeloyl-ACP biosynthesis, BioC-BioH pathway, malonyl-ACP => pimeloyl-ACP (M00572)
- F-type ATPase, prokaryotes and chloroplasts (M00157)
- Leucine biosynthesis, 2-oxoisovalerate => 2-oxoisocaproate (M00432)
- Fatty acid biosynthesis, initiation (M00082)
- Fatty acid biosynthesis, elongation (M00083)
- CAM (Crassulacean acid metabolism), dark (M00168)
- Pyruvate oxidation, pyruvate => acetyl-CoA (M00307)
- Phosphatidylcholine (PC) biosynthesis, PE => PC (M00091)
- Phosphatidylethanolamine (PE) biosynthesis, PA => PS => PE (M00093)
- Nitrogen fixation, nitrogen => ammonia (M00175)
- Arginine biosynthesis, ornithine => arginine (M00844)
- dTDP-L-Rha biosynthesis, Glc-1P => dTDP-L-Rha (M00793)
- Glycogen biosynthesis, glucose-1P => glycogen/starch (M00854)
- Lipoic acid biosynthesis, plants and bacteria, octanoyl-ACP => dihydrolipoyl-E2/H (M00881)
- Proline degradation, proline => glutamate (M00970)
- Guanine ribonucleotide degradation, GMP => Urate (M00959)
- UDP-GlcNAc biosynthesis, prokaryotes, Fru-6P => UDP-GlcNAc (M00909)
- Adenine ribonucleotide degradation, AMP => Urate (M00958)
- Sulfur oxidation, tetrathionate intermediate (S4I) pathway, thiosulfate => sulfur + sulfate + thiosulfate (M00984)
- Ubiquinone biosynthesis, O2-independent, prokaryotes, chorismate (+ polyprenyl-PP) => ubiquinol (M00989)
- UDP-MurNAc biosynthesis, Fru-6P => UDP-MurNAc (M00995)
- UDP-GlcA/GalA biosynthesis, UDP-Glc => UDP-GlcA => UDP-GalA (M00999)
- UDP-MurNAc biosynthesis, anhMurNAc => UDP-MurNAc (M00996)
- GDP-Man biosynthesis, Fru-6P => GDP-Man (M01000)
- GDP-D-Rha biosynthesis, GDP-Man => GDP-D-Rha (M01018)
